A KEGG organism pathway
Organism: Cyprinodon variegatus (sheepshead minnow) (Eukaryotes > Animals > Fishes > other Teleostei) (part 5 of 14)
Genes are placed on KEGG's reference pathway by orthology. The organism may not use every step.

[Reaction sequence 54 (genes listed for only part of it)]
(3) 4-Imidazolone-5-propanoate <=> N-Formimino-L-glutamate. 4-Imidazolone-5-propanoate + H2O <=> N-Formimino-L-glutamate (R02288, EC 3.5.2.7). Catalysed by imidazolonepropionase: amdhd1 (107085224).
(4) N-Formimino-L-glutamate <=> N-Formyl-L-glutamate. Reaction R02286. No gene is listed for this step.
(5) N-Formyl-L-glutamate <=> L-Glutamate. Reaction R00525. No gene is listed for this step.
  Alternative to steps 4-5: N-Formimino-L-glutamate <=> L-Glutamate. 5-Formiminotetrahydrofolate + L-Glutamate <=> Tetrahydrofolate + N-Formimino-L-glutamate (R02287, EC 2.1.2.5). Catalysed by glutamate formiminotransferase / formiminotetrahydrofolate cyclodeaminase: ftcd (107102190).

[Reaction sequence 55]
(1) Glycine + Lipoylprotein <=> [Protein]-S8-aminomethyldihydrolipoyllysine + CO2 (R03425, EC 1.4.4.2). Catalysed by glycine cleavage system P protein (glycine dehydrogenase): gldc (107085199).
(2) [Protein]-S8-aminomethyldihydrolipoyllysine + Tetrahydrofolate <=> Dihydrolipoylprotein + 5,10-Methylenetetrahydrofolate + Ammonia (R04125, EC 2.1.2.10). Catalysed by glycine cleavage system T protein (aminomethyltransferase): amt (107098941).
(3) Dihydrolipoylprotein <=> Lipoylprotein. Dihydrolipoylprotein + NAD+ <=> Lipoylprotein + NADH + H+ (R03815, EC 1.8.1.4). Catalysed by dihydrolipoyl dehydrogenase: dldh.
(4) From the substrate of step 2: Glycine + Tetrahydrofolate <=> Ammonia + 5,10-Methylenetetrahydrofolate. Glycine + Tetrahydrofolate + NAD+ <=> 5,10-Methylenetetrahydrofolate + Ammonia + CO2 + NADH + H+ (R01221, EC 1.4.1.27). Catalysed by glycine cleavage system P protein (glycine dehydrogenase): gldc; dihydrolipoyl dehydrogenase: dldh; glycine cleavage system T protein (aminomethyltransferase): amt; glycine cleavage system H protein: gcshb (107090188), 107090538.

[Reaction sequence 56]
(1) D-Galactose <=> alpha-D-Galactose (R10619, EC 5.1.3.3). Catalysed by aldose 1-epimerase: galm (107096946).
(2) alpha-D-Galactose <=> alpha-D-Galactose 1-phosphate. ATP + alpha-D-Galactose <=> ADP + alpha-D-Galactose 1-phosphate (R01092, EC 2.7.1.6). Catalysed by galactokinase: galk1 (107098463).
(3) alpha-D-Galactose 1-phosphate + UDP-glucose <=> UDP-alpha-D-galactose + D-Glucose 1-phosphate. UDP-glucose + alpha-D-Galactose 1-phosphate <=> D-Glucose 1-phosphate + UDP-alpha-D-galactose (R00955, EC 2.7.7.12). Catalysed by UDPglucose--hexose-1-phosphate uridylyltransferase: galt (107098513).
(4) UDP-alpha-D-galactose <=> UDP-glucose. UDP-glucose <=> UDP-alpha-D-galactose (R00291, EC 5.1.3.2). Catalysed by UDP-glucose 4-epimerase: gale (107098679).

[Reaction sequence 57]
(1) N-Acylsphingosine <=> Galactosylceramide. UDP-alpha-D-galactose + N-Acylsphingosine <=> UDP + Galactosylceramide (R01500, EC 2.4.1.47). Catalysed by ceramide galactosyltransferase: ugt8 (107085760).
(2) Galactosylceramide <=> Sulfatide. 3'-Phosphoadenylyl sulfate + Galactosylceramide <=> Adenosine 3',5'-bisphosphate + Sulfatide (R04017, EC 2.8.2.11). Catalysed by galactosylceramide sulfotransferase: gal3st1b (107091280), gal3st1a (107100032).
(3) New starting compound: 1-Alkyl-2-acylglycerol <=> Galactosyl-1-alkyl-2-acylglycerol. 1-Alkyl-2-acylglycerol + UDP-alpha-D-galactose <=> Galactosyl-1-alkyl-2-acylglycerol + UDP (R10804, EC 2.4.1.47). Catalysed by ceramide galactosyltransferase: ugt8.
(4) Galactosyl-1-alkyl-2-acylglycerol <=> Seminolipid. 3'-Phosphoadenylyl sulfate + Galactosyl-1-alkyl-2-acylglycerol <=> Adenosine 3',5'-bisphosphate + Seminolipid (R10805, EC 2.8.2.11). Catalysed by galactosylceramide sulfotransferase: gal3st1b, gal3st1a.

[Reaction sequence 58 (genes listed for only part of it)]
(1) Dermatan sulfate <=> (GalNAc)2 (GlcA)1 (LIdoA)1 (S)3. Reaction R07820. No gene is listed for this step.
(2) (GalNAc)2 (GlcA)1 (LIdoA)1 (S)3 <=> (GalNAc)2 (GlcA)1 (LIdoA)1 (S)2. G13041 + H2O <=> G13042 + Sulfate (R07821, EC 3.1.6.13). Catalysed by iduronate 2-sulfatase: ids.
(3) (GalNAc)2 (GlcA)1 (LIdoA)1 (S)2 <=> (GalNAc)2 (GlcA)1 (S)2. G13042 + H2O <=> G12336 + L-Iduronic acid (R07822, EC 3.2.1.76). Catalysed by L-iduronidase: idua.
(4) (GalNAc)2 (GlcA)1 (S)2 <=> (GalNAc)2 (GlcA)1 (S)1. G12336 + H2O <=> G13043 + Sulfate (R07823, EC 3.1.6.12). Catalysed by arylsulfatase B: arsb (107093772).
(5) (GalNAc)2 (GlcA)1 (S)1 <=> DWA-2. G13043 + H2O <=> DWA-2 + N-Acetylgalactosamine (R07824, EC 3.2.1.35). Catalysed by hyaluronoglucosaminidase: hyal2a (107089317), hyal1 (107089319), hyal4 (107092178), 107092189, 107092191, hyal6 (107092193), hyal3 (107098940), 107102915, si:dkey-72l14.3 (107102937).

[Reaction sequence 59]
(1) Acetyl-CoA <=> Malonyl-CoA. ATP + Acetyl-CoA + HCO3- <=> ADP + Orthophosphate + Malonyl-CoA (R00742, EC 6.4.1.2). Catalysed by acetyl-CoA carboxylase / biotin carboxylase 2: 107100048; acetyl-CoA carboxylase / biotin carboxylase 1: acaca (107095795).
(2) Malonyl-CoA <=> Malonyl-[acyl-carrier protein]. Malonyl-CoA + Acyl-carrier protein <=> CoA + Malonyl-[acyl-carrier protein] (R01626, EC 2.3.1.39, 2.3.1.85). Catalysed by [acyl-carrier-protein] S-malonyltransferase: 107098896, 107105005; fatty acid synthase, animal type: fasn.
(3) From the substrate of step 1: Acetyl-CoA <=> Acetyl-[acyl-carrier protein]. Acetyl-CoA + Acyl-carrier protein <=> CoA + Acetyl-[acyl-carrier protein] (R01624, EC 2.3.1.85). Catalysed by fatty acid synthase, animal type: fasn.
(4) Acetyl-[acyl-carrier protein] + Malonyl-[acyl-carrier protein] <=> Acetoacetyl-[acp]. Reaction R04355 (fasn, oxsm), as in step 1 of reaction sequence 1.

[Reaction sequence 60]
(1) sn-Glycerol 3-phosphate <=> 1-Acyl-sn-glycerol 3-phosphate. sn-Glycerol 3-phosphate + Acyl-CoA <=> 1-Acyl-sn-glycerol 3-phosphate + CoA (R00851, EC 2.3.1.15). Catalysed by glycerol-3-phosphate O-acyltransferase 1/2: gpam (107089995), gpat2 (107094528), 107104423; glycerol-3-phosphate O-acyltransferase 3/4: gpat4 (107082309), agpat9l (107089700), gpat4 (107091282), gpat3 (107096396).
(2) 1-Acyl-sn-glycerol 3-phosphate <=> Phosphatidate. Phosphatidate + CoA <=> 1-Acyl-sn-glycerol 3-phosphate + Acyl-CoA (R02241, EC 2.3.1.51). Catalysed by lysophosphatidate acyltransferase: agpat2 (107100728); lysocardiolipin and lysophospholipid acyltransferase: lclat1 (107096912); lysophospholipid acyltransferase 1/2: mboat2a (107084697), mboat2b (107089574), mboat1 (107090488); lysophosphatidic acid acyltransferase / lysophosphatidylinositol acyltransferase: agpat3 (107085159), 107089284, agpat4 (107103011); lysophosphatidiate acyltransferase: agpat5 (107084604).
(3) Phosphatidate <=> 1,2-Diacyl-sn-glycerol. Phosphatidate + H2O <=> 1,2-Diacyl-sn-glycerol + Orthophosphate (R02239, EC 3.1.3.4). Catalysed by phospholipid phosphatase: 107083637, plpp2b (107085726), 107086274, plpp1a (107088973), ppap2d (107093428), plpp3 (107094059), plpp2 (107100823), 107101481; phosphatidate phosphatase LPIN: 107085382, lpin1a (107086949), 107094480, lpin1 (107095873), lpin2 (107098292), 107102947.
(4) 1,2-Diacyl-sn-glycerol <=> Triacylglycerol. Triacylglycerol + CoA <=> 1,2-Diacyl-sn-glycerol + Acyl-CoA (R02251, EC 2.3.1.20). Catalysed by diacylglycerol O-acyltransferase 1: dgat1a (107096196), dgat1b (107102649); diacylglycerol O-acyltransferase 2: dgat2 (107097472), mogat3b (107099793).

[Reaction sequence 61]
(1) D-Fructose 6-phosphate <=> D-Glucosamine 6-phosphate. L-Glutamine + D-Fructose 6-phosphate <=> L-Glutamate + D-Glucosamine 6-phosphate (R00768, EC 2.6.1.16). Catalysed by glutamine---fructose-6-phosphate transaminase (isomerizing): gfpt1 (107093878), gfpt2 (107102107).
(2) D-Glucosamine 6-phosphate <=> N-Acetyl-D-glucosamine 6-phosphate. Acetyl-CoA + D-Glucosamine 6-phosphate <=> CoA + N-Acetyl-D-glucosamine 6-phosphate (R02058, EC 2.3.1.4). Catalysed by glucosamine-phosphate N-acetyltransferase: gnpnat1 (107082748).
(3) N-Acetyl-D-glucosamine 6-phosphate <=> N-Acetyl-alpha-D-glucosamine 1-phosphate (R08193, EC 5.4.2.3). Catalysed by phosphoacetylglucosamine mutase: pgm3 (107094470).
(4) N-Acetyl-alpha-D-glucosamine 1-phosphate <=> UDP-N-acetyl-alpha-D-glucosamine. UTP + N-Acetyl-alpha-D-glucosamine 1-phosphate <=> Diphosphate + UDP-N-acetyl-alpha-D-glucosamine (R00416, EC 2.7.7.23). Catalysed by UDP-N-acetylglucosamine/UDP-N-acetylgalactosamine diphosphorylase: 107093920, uap1 (107099595).

[Reaction sequence 62]
(1) L-Ornithine <=> L-Glutamate 5-semialdehyde. L-Ornithine + 2-Oxoglutarate <=> L-Glutamate 5-semialdehyde + L-Glutamate (R00667, EC 2.6.1.13). Catalysed by ornithine--oxo-acid transaminase: oat (107090218).
(2) L-Glutamate 5-semialdehyde <=> (S)-1-Pyrroline-5-carboxylate. L-Glutamate 5-semialdehyde <=> (S)-1-Pyrroline-5-carboxylate + H2O (R03314). Non-enzymatic.
(3) (S)-1-Pyrroline-5-carboxylate <=> L-Proline. L-Proline + NAD+ <=> (S)-1-Pyrroline-5-carboxylate + NADH + H+ (R01248, EC 1.5.1.2). Catalysed by pyrroline-5-carboxylate reductase: pycr1a (107083177), pycr1b (107090783), 107095657, 107095659. Alternatively: L-Proline + NADP+ <=> (S)-1-Pyrroline-5-carboxylate + NADPH + H+ (R01251, EC 1.5.1.2). Catalysed by pyrroline-5-carboxylate reductase: pycr1a, pycr1b, 107095657, 107095659.
(4) L-Proline <=> (S)-1-Pyrroline-5-carboxylate. L-Proline + Quinone <=> (S)-1-Pyrroline-5-carboxylate + Hydroquinone (R01253, EC 1.5.5.2). Catalysed by proline dehydrogenase: prodha (107091304).

[Reaction sequence 63]
(1) C22970 <=> C22971. C22970 + H2O <=> C22971 + Hexadecanoic acid (R13398, EC 3.-.-.-). Catalysed by GPI inositol-deacylase: pgap1 (107099061).
(2) C22971 <=> C22963. C22971 + H2O <=> C22963 + Ethanolamine phosphate (R13399, EC 3.1.-.-). Catalysed by ethanolamine phosphate phosphodiesterase: mppe1 (107095438).
(3) C22963 <=> C22964. C22963 + H2O <=> C22964 + Unsaturated fatty acid (R13394, EC 3.1.1.-). Catalysed by post-GPI attachment to proteins factor 3: pgap3 (107085584).
(4) C22964 <=> C22965. C22964 + Stearoyl-CoA <=> C22965 + CoA (R13396, EC 2.3.1.-). Catalysed by post-GPI attachment to proteins factor 2: pgap2 (107082883), 107087791.

[Reaction sequence 64]
(1) 3-Phospho-D-glycerate <=> 3-Phosphonooxypyruvate. 3-Phospho-D-glycerate + NAD+ <=> 3-Phosphonooxypyruvate + NADH + H+ (R01513, EC 1.1.1.95). Catalysed by D-3-phosphoglycerate dehydrogenase / 2-oxoglutarate reductase: phgdh (107093541).
(2) 3-Phosphonooxypyruvate <=> O-Phospho-L-serine. O-Phospho-L-serine + 2-Oxoglutarate <=> 3-Phosphonooxypyruvate + L-Glutamate (R04173, EC 2.6.1.52). Catalysed by phosphoserine aminotransferase: psat1 (107085296).
(3) O-Phospho-L-serine <=> L-Serine. O-Phospho-L-serine + H2O <=> L-Serine + Orthophosphate (R00582, EC 3.1.3.3). Catalysed by phosphoserine phosphatase: psph (107088323).

[Reaction sequence 65]
(1) L-Glutamate <=> 4-Aminobutanoate. L-Glutamate <=> 4-Aminobutanoate + CO2 (R00261, EC 4.1.1.15). Catalysed by glutamate decarboxylase: 107086843, gad1 (107093563), gad2 (107094815).
(2) 4-Aminobutanoate <=> Succinate semialdehyde. 4-Aminobutanoate + 2-Oxoglutarate <=> Succinate semialdehyde + L-Glutamate (R01648, EC 2.6.1.19). Catalysed by 4-aminobutyrate aminotransferase / (S)-3-amino-2-methylpropionate transaminase: abat (107104031).
(3) Succinate semialdehyde <=> Succinate. Succinate semialdehyde + NAD+ + H2O <=> Succinate + NADH + H+ (R00713, EC 1.2.1.24). Catalysed by succinate-semialdehyde dehydrogenase: aldh5a1 (107104290).

[Reaction sequence 66]
(1) Dimethylallyl diphosphate + Isopentenyl diphosphate <=> Geranyl diphosphate. Dimethylallyl diphosphate + Isopentenyl diphosphate <=> Diphosphate + Geranyl diphosphate (R01658, EC 2.5.1.1). Catalysed by farnesyl diphosphate synthase: fdps (107088393); geranylgeranyl diphosphate synthase, type III: ggps1 (107087813).
(2) Geranyl diphosphate + Isopentenyl diphosphate <=> trans,trans-Farnesyl diphosphate. Geranyl diphosphate + Isopentenyl diphosphate <=> Diphosphate + trans,trans-Farnesyl diphosphate (R02003, EC 2.5.1.10). Catalysed by farnesyl diphosphate synthase: fdps; geranylgeranyl diphosphate synthase, type III: ggps1.
(3) trans,trans-Farnesyl diphosphate + Isopentenyl diphosphate <=> Geranylgeranyl diphosphate. trans,trans-Farnesyl diphosphate + Isopentenyl diphosphate <=> Diphosphate + Geranylgeranyl diphosphate (R02061, EC 2.5.1.29). Catalysed by geranylgeranyl diphosphate synthase, type III: ggps1.

[Reaction sequence 67]
(1) 1D-myo-Inositol 1,3,4-trisphosphate <=> 1D-myo-Inositol 1,3,4,6-tetrakisphosphate. ATP + 1D-myo-Inositol 1,3,4-trisphosphate <=> ADP + 1D-myo-Inositol 1,3,4,6-tetrakisphosphate (R03429, EC 2.7.1.159). Catalysed by inositol-1,3,4-trisphosphate 5/6-kinase / inositol-tetrakisphosphate 1-kinase: itpk1b (107099127).
(2) 1D-myo-Inositol 1,3,4,6-tetrakisphosphate <=> 1D-myo-Inositol 1,3,4,5,6-pentakisphosphate. ATP + 1D-myo-Inositol 1,3,4,6-tetrakisphosphate <=> ADP + 1D-myo-Inositol 1,3,4,5,6-pentakisphosphate (R03478, EC 2.7.1.140). Catalysed by inositol-polyphosphate multikinase: ipmkb (107087638).
(3) 1D-myo-Inositol 1,3,4,5,6-pentakisphosphate <=> Phytic acid. Phytic acid + ADP <=> 1D-myo-Inositol 1,3,4,5,6-pentakisphosphate + ATP (R05202, EC 2.7.1.158). Catalysed by inositol-pentakisphosphate 2-kinase: ippk (107080732).

[Reaction sequence 68]
(1) (Gal)2 (GlcA)1 (Xyl)1 (Ser)1 <=> (Gal)2 (GalNAc)1 (GlcA)1 (Xyl)1 (Ser)1. UDP-N-acetyl-D-galactosamine + G00157 <=> UDP + G00158 (R05929, EC 2.4.1.174). Catalysed by chondroitin sulfate N-acetylgalactosaminyltransferase 1/2: 107086272, csgalnact2 (107088483), csgalnact1a (107088980).
(2) (Gal)2 (GalNAc)1 (GlcA)1 (Xyl)1 (Ser)1 <=> (Gal)2 (GalNAc)1 (GlcA)2 (Xyl)1 (Ser)1. UDP-D-glucuronate + G00158 <=> UDP + G00159 (R05931, EC 2.4.1.226). Catalysed by chondroitin polymerizing factor: 107085089; chondroitin polymerizing factor 2: chpf2 (107085400); chondroitin sulfate synthase: chsy1 (107087049).
(3) (Gal)2 (GalNAc)1 (GlcA)2 (Xyl)1 (Ser)1 <=> (Gal)2 (GalNAc)2 (GlcA)2 (Xyl)1 (Ser)1. UDP-N-acetyl-D-galactosamine + G00159 <=> UDP + G00160 (R05932, EC 2.4.1.175). Catalysed by chondroitin polymerizing factor: 107085089; chondroitin sulfate synthase: chsy1.

[Reaction sequence 69]
(1) (Gal)2 (GlcA)1 (Xyl)1 (Ser)1 <=> (Gal)2 (GlcA)1 (GlcNAc)1 (Xyl)1 (Ser)1. UDP-N-acetyl-D-glucosamine + G00157 <=> UDP + G00162 (R05930, EC 2.4.1.223). Catalysed by alpha-1,4-N-acetylglucosaminyltransferase EXTL2: extl2 (107083757); alpha-1,4-N-acetylglucosaminyltransferase EXTL3: extl3 (107081098).
(2) (Gal)2 (GlcA)1 (GlcNAc)1 (Xyl)1 (Ser)1 <=> (Gal)2 (GlcA)2 (GlcNAc)1 (Xyl)1 (Ser)1. UDP-D-glucuronate + G00162 <=> UDP + G00163 (R05935, EC 2.4.1.225). Catalysed by glucuronyl/N-acetylglucosaminyl transferase EXT1: 107082854, 107086154, ext1 (107089629), ext1c (107094248), 107094935; glucuronyl/N-acetylglucosaminyl transferase EXT2: ext2 (107085591).
(3) (Gal)2 (GlcA)2 (GlcNAc)1 (Xyl)1 (Ser)1 <=> (Gal)2 (GlcA)2 (GlcNAc)2 (Xyl)1 (Ser)1. UDP-N-acetyl-D-glucosamine + G00163 <=> UDP + G00164 (R05936, EC 2.4.1.224). Catalysed by alpha-1,4-N-acetylglucosaminyltransferase EXTL3: extl3.

[Reaction sequence 70]
(1) L-Arginine <=> Guanidinoacetate. L-Arginine + Glycine <=> L-Ornithine + Guanidinoacetate (R00565, EC 2.1.4.1). Catalysed by glycine amidinotransferase: gatm (107085365).
(2) Guanidinoacetate <=> Creatine. S-Adenosyl-L-methionine + Guanidinoacetate <=> S-Adenosyl-L-homocysteine + Creatine (R01883, EC 2.1.1.2). Catalysed by guanidinoacetate N-methyltransferase: gamt (107096976).
(3) Creatine <=> Phosphocreatine. ATP + Creatine <=> ADP + Phosphocreatine (R01881, EC 2.7.3.2). Catalysed by creatine kinase: 107092206, 107092474, ckba (107093019), 107101749, 107104650; creatine kinase M-type: 107092290, ckmb (107094873).
(4) Phosphocreatine <=> Creatinine. Phosphocreatine <=> Creatinine + Orthophosphate (R07420). Non-enzymatic.

[Reaction sequence 71]
(1) L-Glutamate <=> L-Glutamyl 5-phosphate. ATP + L-Glutamate <=> ADP + L-Glutamyl 5-phosphate (R00239, EC 2.7.2.11). Catalysed by delta-1-pyrroline-5-carboxylate synthetase: 107081732, aldh18a1 (107089987).
(2) L-Glutamyl 5-phosphate <=> L-Glutamate 5-semialdehyde. L-Glutamate 5-semialdehyde + Orthophosphate + NADP+ <=> L-Glutamyl 5-phosphate + NADPH + H+ (R03313, EC 1.2.1.41). Catalysed by delta-1-pyrroline-5-carboxylate synthetase: 107081732, aldh18a1.
(3) L-Glutamate 5-semialdehyde <=> (S)-1-Pyrroline-5-carboxylate. L-Glutamate 5-semialdehyde <=> (S)-1-Pyrroline-5-carboxylate + H2O (R03314). Non-enzymatic.
(4) (S)-1-Pyrroline-5-carboxylate <=> L-Proline. Reaction R01251 (pycr1a, pycr1b, 107095657, 107095659), as in step 3 of reaction sequence 62.

[Reaction sequence 72]
(1) Triacylglycerol <=> 1,2-Diacyl-sn-glycerol. Triacylglycerol + H2O <=> 1,2-Diacyl-sn-glycerol + Fatty acid (R02250, EC 3.1.1.3). Catalysed by bile salt-stimulated lipase: 107097906, 107102216, 107102225, cel (107102265); patatin-like phospholipase domain-containing protein 3: pnpla3 (107101622); patatin-like phospholipase domain-containing protein 2: 107092186, 107101198; hepatic triacylglycerol lipase: lipca (107095637); endothelial lipase: lipg (107085320).
(2) 1,2-Diacyl-sn-glycerol <=> 1-Acylglycerol. 1,2-Diacyl-sn-glycerol + H2O <=> 1-Acylglycerol + Fatty acid (R02687, EC 3.1.1.3). Catalysed by bile salt-stimulated lipase: 107097906, 107102216, 107102225, cel; patatin-like phospholipase domain-containing protein 3: pnpla3; patatin-like phospholipase domain-containing protein 2: 107092186, 107101198; hepatic triacylglycerol lipase: lipca; endothelial lipase: lipg.
(3) 1-Acylglycerol <=> Glycerol. 1-Acylglycerol + H2O <=> Glycerol + Fatty acid (R01351, EC 3.1.1.23). Catalysed by acylglycerol lipase: mgll (107098944); abhydrolase domain-containing protein 16A: abhd16a (107082168).

[Reaction sequence 73]
(1) Propanoyl-CoA <=> (S)-Methylmalonyl-CoA. ATP + Propanoyl-CoA + HCO3- <=> ADP + Orthophosphate + (S)-Methylmalonyl-CoA (R01859, EC 6.4.1.3). Catalysed by propionyl-CoA carboxylase alpha subunit: pcca (107099023); propionyl-CoA carboxylase beta subunit: pccb (107085097).
(2) (S)-Methylmalonyl-CoA <=> (R)-Methylmalonyl-CoA. (R)-Methylmalonyl-CoA <=> (S)-Methylmalonyl-CoA (R02765, EC 5.1.99.1). Catalysed by methylmalonyl-CoA/ethylmalonyl-CoA epimerase: mcee (107091356).
(3) (R)-Methylmalonyl-CoA <=> Succinyl-CoA (R00833, EC 5.4.99.2). Catalysed by methylmalonyl-CoA mutase: mmut (107097897).

[Reaction sequence 74]
(1) alpha-D-Glucose <=> alpha-D-Glucose 6-phosphate. Reaction R01786 (107090296, 107092140, 107092161, hk2, 107098687, gck), as in step 1 of reaction sequence 8.
(2) alpha-D-Glucose 6-phosphate <=> D-Glucose 1-phosphate. D-Glucose 1-phosphate <=> alpha-D-Glucose 6-phosphate (R00959, EC 5.4.2.2). Catalysed by phosphoglucomutase: 107083608, pgm1 (107087235); phosphoglucomutase / phosphopentomutase: pgm2 (107085699).
(3) D-Glucose 1-phosphate <=> UDP-glucose. UTP + D-Glucose 1-phosphate <=> Diphosphate + UDP-glucose (R00289, EC 2.7.7.9). Catalysed by UTP--glucose-1-phosphate uridylyltransferase: ugp2 (107088644), 107094036.

[Reaction sequence 75]
(1) Choline <=> Betaine aldehyde. Choline + Acceptor <=> Betaine aldehyde + Reduced acceptor (R01025, EC 1.1.99.1). Catalysed by choline dehydrogenase: chdh (107086681).
(2) Betaine aldehyde <=> Betaine. Betaine aldehyde + NAD+ + H2O <=> Betaine + NADH + 2 H+ (R02565, EC 1.2.1.8). Catalysed by aldehyde dehydrogenase family 7 member A1: aldh7a1. Alternatively: Betaine aldehyde + NADP+ + H2O <=> Betaine + NADPH + 2 H+ (R02566, EC 1.2.1.8). Catalysed by aldehyde dehydrogenase family 7 member A1: aldh7a1.

[Reaction sequence 76]
(1) Lactosylceramide <=> GM3. CMP-N-acetylneuraminate + Lactosylceramide <=> CMP + GM3 (R05937, EC 2.4.3.9). Catalysed by lactosylceramide alpha-2,3-sialyltransferase (sialyltransferase 9): st3gal5 (107094163).
(2) GM3 <=> GD3. CMP-N-acetylneuraminate + GM3 <=> CMP + GD3 (R05940, EC 2.4.3.8). Catalysed by alpha-N-acetylneuraminate alpha-2,8-sialyltransferase (sialyltransferase 8A): st8sia1 (107085992).
(3) GD3 <=> GT3. CMP-N-acetylneuraminate + GD3 <=> CMP + GT3 (R05947, EC 2.4.3.8). Catalysed by alpha-N-acetyl-neuraminate alpha-2,8-sialyltransferase (sialyltransferase 8E): st8sia5 (107088978); alpha-N-acetylneuraminate alpha-2,8-sialyltransferase (sialyltransferase 8A): st8sia1.

[Reaction sequence 77]
(1) Choline <=> Choline phosphate. ATP + Choline <=> ADP + Choline phosphate (R01021, EC 2.7.1.32). Catalysed by choline/ethanolamine kinase: chkb (107089249), chka (107096276).
(2) Choline phosphate <=> CDP-choline. CTP + Choline phosphate <=> Diphosphate + CDP-choline (R01890, EC 2.7.7.15). Catalysed by choline-phosphate cytidylyltransferase: pcyt1bb (107086973), pcyt1aa (107091881), pcyt1ba (107096087).
(3) CDP-choline <=> Phosphatidylcholine. CDP-choline + 1,2-Diacyl-sn-glycerol <=> CMP + Phosphatidylcholine (R01321, EC 2.7.8.2). Catalysed by diacylglycerol cholinephosphotransferase: chpt1 (107085961); choline/ethanolamine phosphotransferase: cept1b (107093179).

[Reaction sequence 78]
(1) Phosphatidylethanolamine <=> Phosphatidyl-N-methylethanolamine. S-Adenosyl-L-methionine + Phosphatidylethanolamine <=> S-Adenosyl-L-homocysteine + Phosphatidyl-N-methylethanolamine (R02056, EC 2.1.1.17). Catalysed by phosphatidylethanolamine/phosphatidyl-N-methylethanolamine N-methyltransferase: pemt (107090318).
(2) Phosphatidyl-N-methylethanolamine <=> Phosphatidyl-N-dimethylethanolamine. S-Adenosyl-L-methionine + Phosphatidyl-N-methylethanolamine <=> S-Adenosyl-L-homocysteine + Phosphatidyl-N-dimethylethanolamine (R03424, EC 2.1.1.71). Catalysed by phosphatidylethanolamine/phosphatidyl-N-methylethanolamine N-methyltransferase: pemt.
(3) Phosphatidyl-N-dimethylethanolamine <=> Phosphatidylcholine. S-Adenosyl-L-methionine + Phosphatidyl-N-dimethylethanolamine <=> S-Adenosyl-L-homocysteine + Phosphatidylcholine (R01320, EC 2.1.1.71). Catalysed by phosphatidylethanolamine/phosphatidyl-N-methylethanolamine N-methyltransferase: pemt.

[Reaction sequence 79]
(1) Ethanolamine <=> Ethanolamine phosphate. ATP + Ethanolamine <=> ADP + Ethanolamine phosphate (R01468, EC 2.7.1.82). Catalysed by ethanolamine kinase: etnk2 (107085133), 107090886, etnk1 (107099662); choline/ethanolamine kinase: chkb, chka.
(2) Ethanolamine phosphate <=> CDP-ethanolamine. CTP + Ethanolamine phosphate <=> Diphosphate + CDP-ethanolamine (R02038, EC 2.7.7.14). Catalysed by ethanolamine-phosphate cytidylyltransferase: 107083150, 107090760, pcyt2 (107103627).
(3) CDP-ethanolamine <=> Phosphatidylethanolamine. CDP-ethanolamine + 1,2-Diacyl-sn-glycerol <=> CMP + Phosphatidylethanolamine (R02057, EC 2.7.8.1). Catalysed by ethanolaminephosphotransferase: selenoi (107097816); choline/ethanolamine phosphotransferase: cept1b.

[Reaction sequence 80 (genes listed for only part of it)]
(1) D-Glucose 1-phosphate <=> UDP-glucose. Reaction R00289 (ugp2, 107094036), as in step 3 of reaction sequence 74.
(2) UDP-glucose <=> Amylose. UDP-glucose + Amylose <=> UDP + Amylose (R00292, EC 2.4.1.11). Catalysed by glycogen synthase: gys1 (107095143), gys2 (107095927); glycogenin: gyg1a (107085126), gyg1b (107096482), 107104134.
(3) From the substrate of step 1: D-Glucose 1-phosphate <=> ADP-glucose. Reaction R00948. No gene is listed for this step.
(4) ADP-glucose <=> Amylose. Reaction R02421. No gene is listed for this step.
(5) Amylose <=> Starch (R02110, EC 2.4.1.18). Catalysed by 1,4-alpha-glucan branching enzyme: gbe1b (107099217).

[Reaction sequence 81]
(1) Octanoyl-[acp] <=> [Glycine cleavage system H]-N6-octanoyl-L-lysine. Octanoyl-[acp] + Glycine cleavage system H <=> [Glycine cleavage system H]-N6-octanoyl-L-lysine + Acyl-carrier protein (R12428, EC 2.3.1.181). Catalysed by lipoyl(octanoyl) transferase 2: lipt2 (107091848).
(2) [Glycine cleavage system H]-N6-octanoyl-L-lysine <=> Dihydrolipoylprotein. [Glycine cleavage system H]-N6-octanoyl-L-lysine + [Fe-S] cluster scaffold protein carrying a [4Fe-4S]2+ cluster + 2 S-Adenosyl-L-methionine + 2 Reduced [2Fe-2S] ferredoxin + 8 H+ <=> Dihydrolipoylprotein + [Fe-S] cluster scaffold protein + 2 Hydrogen sulfide + 4 Fe2+ + 2 L-Methionine + 2 5'-Deoxyadenosine + 2 Oxidized [2Fe-2S] ferredoxin (R12424, EC 2.8.1.8). Catalysed by lipoyl synthase: lias (107099101).
(3) Dihydrolipoylprotein <=> Enzyme N6-(dihydrolipoyl)lysine. Dihydrolipoylprotein + Lipoyl-carrier protein E2 <=> Glycine cleavage system H + Enzyme N6-(dihydrolipoyl)lysine (R12432, EC 2.3.1.204). Catalysed by lipoyltransferase 1: lipt1 (107097539).

[Reaction sequence 82]
(1) Betaine <=> N,N-Dimethylglycine. Betaine + L-Homocysteine <=> N,N-Dimethylglycine + L-Methionine (R02821, EC 2.1.1.5). Catalysed by betaine-homocysteine S-methyltransferase: 107092421, 107092484, 107093785.
(2) N,N-Dimethylglycine <=> Sarcosine. N,N-Dimethylglycine + Tetrahydrofolate + Electron-transferring flavoprotein <=> Sarcosine + 5,10-Methylenetetrahydrofolate + Reduced electron-transferring flavoprotein (R01565, EC 1.5.8.4). Catalysed by dimethylglycine dehydrogenase: dmgdh (107093770).
(3) Sarcosine <=> Glycine. Sarcosine + Tetrahydrofolate + Electron-transferring flavoprotein <=> Glycine + 5,10-Methylenetetrahydrofolate + Reduced electron-transferring flavoprotein (R00611, EC 1.5.8.3). Catalysed by sarcosine dehydrogenase: sardh (107088710).

[Reaction sequence 83]
(1) D-Mannose <=> D-Mannose 6-phosphate. ATP + D-Mannose <=> ADP + D-Mannose 6-phosphate (R01326, EC 2.7.1.1). Catalysed by hexokinase: 107090296, 107092140, 107092161, hk2, 107098687.
(2) D-Mannose 6-phosphate <=> D-Mannose 1-phosphate (R01818, EC 5.4.2.8). Catalysed by phosphomannomutase: pmm2 (107082664), pmm1 (107093084).
(3) D-Mannose 1-phosphate <=> GDP-mannose. GTP + D-Mannose 1-phosphate <=> Diphosphate + GDP-mannose (R00885, EC 2.7.7.13). Catalysed by mannose-1-phosphate guanylyltransferase: gmppb (107097995), gmppaa (107101501).

[Reaction sequence 84 (genes listed for only part of it)]
(1) Putrescine <=> N-Acetylputrescine. Reaction R01156. No gene is listed for this step.
(2) N-Acetylputrescine <=> N4-Acetylaminobutanal. N-Acetylputrescine + H2O + Oxygen <=> N4-Acetylaminobutanal + Ammonia + Hydrogen peroxide (R04025, EC 1.4.3.4). Catalysed by monoamine oxidase: si:ch211-127i16.2 (107102244), 107104513.
(3) N4-Acetylaminobutanal <=> 4-Acetamidobutanoate. N4-Acetylaminobutanal + NAD+ + H2O <=> 4-Acetamidobutanoate + NADH + H+ (R05050, EC 1.2.1.3). Catalysed by aldehyde dehydrogenase (NAD+): aldh3a2b (107084159), 107091208, 107091209, aldh2 (107100562), aldh16a1 (107101242); aldehyde dehydrogenase family 9 member A1: aldh9a1b (107083604), aldh9a1a.1 (107091527); aldehyde dehydrogenase family 7 member A1: aldh7a1.
(4) 4-Acetamidobutanoate <=> 4-Aminobutanoate. Reaction R01987. No gene is listed for this step.

[Reaction sequence 85]
(1) N-Acylsphingosine <=> Glucosylceramide. UDP-glucose + N-Acylsphingosine <=> UDP + Glucosylceramide (R01497, EC 2.4.1.80). Catalysed by ceramide glucosyltransferase: ugcg (107098059).
(2) Glucosylceramide <=> Lactosylceramide. Glucosylceramide + UDP-alpha-D-galactose <=> Lactosylceramide + UDP (R03354, EC 2.4.1.274). Catalysed by beta-1,4-galactosyltransferase 5: b4galt5 (107087604).

[Reaction sequence 86]
(1) L-Glutamate <=> gamma-L-Glutamyl-L-cysteine. ATP + L-Glutamate + L-Cysteine <=> ADP + Orthophosphate + gamma-L-Glutamyl-L-cysteine (R00894, EC 6.3.2.2). Catalysed by glutamate---cysteine ligase catalytic subunit: gclc (107084563); glutamate---cysteine ligase regulatory subunit: gclm (107087938).
(2) gamma-L-Glutamyl-L-cysteine <=> Glutathione. ATP + gamma-L-Glutamyl-L-cysteine + Glycine <=> ADP + Orthophosphate + Glutathione (R00497, EC 6.3.2.3). Catalysed by glutathione synthase: gss (107088564).

[Reaction sequence 87]
(1) 7-Dehydrocholesterol <=> Vitamin D3. 7-Dehydrocholesterol + hn <=> Vitamin D3 (R03311). Non-enzymatic.
(2) Vitamin D3 <=> Calcidiol. Calcidiol + [Oxidized NADPH---hemoprotein reductase] + H2O <=> Vitamin D3 + [Reduced NADPH---hemoprotein reductase] + Oxygen (R03611, EC 1.14.14.24). Catalysed by vitamin D 25-hydroxylase: cyp2r1 (107085571).
(3) Calcidiol <=> Calcitriol. Calcidiol + 2 Reduced adrenal ferredoxin + 2 H+ + Oxygen <=> Calcitriol + Oxidized adrenal ferredoxin + H2O (R03610, EC 1.14.15.18). Catalysed by calcidiol 1-monooxygenase (25-hydroxyvitamin D3 1alpha-hydroxylase): cyp27b1 (107082096).

[Reaction sequence 88]
(1) Sphingosine <=> Sphingosine 1-phosphate. Sphingosine + ATP <=> Sphingosine 1-phosphate + ADP (R01926, EC 2.7.1.91). Catalysed by sphingosine kinase: 107088081, sphk2 (107088801), sphk1 (107103816).
(2) Sphingosine 1-phosphate <=> Ethanolamine phosphate. Sphingosine 1-phosphate <=> Ethanolamine phosphate + Hexadecenal (R06516, EC 4.1.2.27). Catalysed by sphinganine-1-phosphate aldolase: sgpl1 (107088771).

[Reaction sequence 89]
(1) Lactosylceramide <=> Lc3Cer. UDP-N-acetyl-D-glucosamine + Lactosylceramide <=> UDP + Lc3Cer (R05971, EC 2.4.1.206). Catalysed by beta-1,3-N-acetylglucosaminyltransferase 5: b3gnt5 (107082590).

The pathway described above: Metabolic pathways - Cyprinodon variegatus (sheepshead minnow)
KEGG pathway cvg01100
